# Benzoate degradation - Psychrobacter sp. PRwf-1
KEGG pathway prw00362
Organism: Psychrobacter sp. PRwf-1 (Prokaryotes > Bacteria > other Gammaproteobacteria > Psychrobacter)
Derived from the reference map by orthology, which does not show that the pathway is active here.
Class: Metabolism > Xenobiotics biodegradation and metabolism

Reactions
- 2-Oxo-2,3-dihydrofuran-5-acetate => 3-Oxoadipate. 2-Oxo-2,3-dihydrofuran-5-acetate + H2O <=> 3-Oxoadipate (R02991, EC 3.1.1.24). Catalysed by 3-oxoadipate enol-lactonase: PsycPRwf_0780.
- Cyclohexane-1-carboxylate => trans-4-Hydroxycyclohexanecarboxylate. Cyclohexane-1-carboxylate + 2 Reduced ferredoxin + Oxygen + 2 H+ <=> trans-4-Hydroxycyclohexanecarboxylate + 2 Oxidized ferredoxin + H2O (R13327, EC 1.14.15.40). Catalysed by ferredoxin, 2Fe-2S: PsycPRwf_1634.
- 2-Hydroxymuconate semialdehyde => 2-Hydroxy-2,4-pentadienoate. 2-Hydroxy-2,4-pentadienoate + Formate <=> 2-Hydroxymuconate semialdehyde + H2O (R02604, EC 3.7.1.9). Catalysed by 2-hydroxymuconate-semialdehyde hydrolase: PsycPRwf_0068.
- 3-Oxoadipyl-CoA => Succinyl-CoA + Acetyl-CoA. Succinyl-CoA + Acetyl-CoA <=> CoA + 3-Oxoadipyl-CoA (R00829, EC 2.3.1.16). Catalysed by acetyl-CoA acyltransferase: PsycPRwf_2099.
- 2-Carboxy-2,5-dihydro-5-oxofuran-2-acetate <=> 2-Oxo-2,3-dihydrofuran-5-acetate. 2-Carboxy-2,5-dihydro-5-oxofuran-2-acetate <=> 2-Oxo-2,3-dihydrofuran-5-acetate + CO2 (R03470, EC 4.1.1.44). Catalysed by 4-carboxymuconolactone decarboxylase: PsycPRwf_0900.
- 3-Hydroxypimeloyl-CoA => 3-Oxopimeloyl-CoA. 3-Hydroxypimeloyl-CoA + NAD+ <=> 3-Oxopimeloyl-CoA + NADH + H+ (R05305, EC 1.1.1.35). Catalysed by 3-hydroxyacyl-CoA dehydrogenase / enoyl-CoA hydratase / 3-hydroxybutyryl-CoA epimerase: PsycPRwf_1185; 3-hydroxyacyl-CoA dehydrogenase / enoyl-CoA hydratase / 3-hydroxybutyryl-CoA epimerase / enoyl-CoA isomerase: PsycPRwf_2100.
- 3-Oxopimeloyl-CoA => Glutaryl-CoA. 3-Oxopimeloyl-CoA + CoA <=> Glutaryl-CoA + Acetyl-CoA (R05586, EC 2.3.1.16). Catalysed by acetyl-CoA acyltransferase: PsycPRwf_2099.
- Glutaryl-CoA => Crotonoyl-CoA. Glutaryl-CoA + Electron-transferring flavoprotein <=> Crotonoyl-CoA + Reduced electron-transferring flavoprotein + CO2 (R02488, EC 1.3.8.6). Catalysed by glutaryl-CoA dehydrogenase: PsycPRwf_1536.
- Crotonoyl-CoA => (S)-3-Hydroxybutanoyl-CoA. (S)-3-Hydroxybutanoyl-CoA <=> Crotonoyl-CoA + H2O (R03026, EC 4.2.1.17). Catalysed by 3-hydroxyacyl-CoA dehydrogenase / enoyl-CoA hydratase / 3-hydroxybutyryl-CoA epimerase: PsycPRwf_1185; 3-hydroxyacyl-CoA dehydrogenase / enoyl-CoA hydratase / 3-hydroxybutyryl-CoA epimerase / enoyl-CoA isomerase: PsycPRwf_2100.
- Acetoacetyl-CoA => Acetyl-CoA. 2 Acetyl-CoA <=> CoA + Acetoacetyl-CoA (R00238, EC 2.3.1.16, 2.3.1.9). Catalysed by acetyl-CoA C-acetyltransferase: PsycPRwf_1186, PsycPRwf_1390, PsycPRwf_2011; acetyl-CoA acyltransferase: PsycPRwf_2099.
